S1SBMLmodel (Ilchaffurin/Cobrapy_analysis_internship): Pentose phosphate pathway
Organism: Homo sapiens
8 reactions and 7 genes.

reaction | equation | compartment | EC | gene rule | PMID
G6PDH2r: G6PDH2r beta-D-Glucose 6-phosphate + NADP+ --> D-Glucono-1,5-lactone 6-phosphate + NADPH + H+ | NADP + D-Glucose 6-phosphate => H + NADPH + D-Glucono-1,5-lactone 6-phosphate | cytosol | 1.1.1.49 | G6PD | -
PGL: PGL D-Glucono-1,5-lactone 6-phosphate + H2O --> 6-Phospho-D-gluconate | H2O + D-Glucono-1,5-lactone 6-phosphate => H + 6-Phospho-D-gluconate | cytosol | 3.1.1.31 | PGLS | -
GND: GND 6-Phospho-D-gluconate + NADP+ --> D-Ribulose 5-phosphate + CO2 + NADPH + H+ | NADP + 6-Phospho-D-gluconate <=> NADPH + CO2 + D-Ribulose 5-phosphate | cytosol | 1.1.1.44 | PGD | -
RPI: RPI D-Ribose 5-phosphate --> D-Ribulose 5-phosphate | D-Ribose 5-phosphate <=> D-Ribulose 5-phosphate | cytosol | 5.3.1.6 | RPIA | -
RPE: RPE D-Ribulose 5-phosphate --> D-Xylulose 5-phosphate | D-Ribulose 5-phosphate <=> D-Xylulose 5-phosphate | cytosol | 5.1.3.1 | RPEL1 | -
TKT1: TKT1 D-Ribose 5-phosphate + D-Xylulose 5-phosphate --> Sedoheptulose 7-phosphate + D-Glyceraldehyde 3-phosphate | D-Ribose 5-phosphate + D-Xylulose 5-phosphate <=> D-Glyceraldehyde 3-phosphate + Sedoheptulose 7-phosphate | cytosol | 2.2.1.1 | TKT | -
TALA: TALA Sedoheptulose 7-phosphate + D-Glyceraldehyde 3-phosphate --> D-Erythrose 4-phosphate + beta-D-Fructose 6-phosphate | D-Glyceraldehyde 3-phosphate + Sedoheptulose 7-phosphate <=> D-Fructose 6-phosphate + D-Erythrose 4-phosphate | cytosol | 2.2.1.2 | TALDO1 | -
TKT2: TKT2 D-Erythrose 4-phosphate + D-Xylulose 5-phosphate --> beta-D-Fructose 6-phosphate + D-Glyceraldehyde 3-phosphate | D-Xylulose 5-phosphate + D-Erythrose 4-phosphate <=> D-Glyceraldehyde 3-phosphate + D-Fructose 6-phosphate | cytosol | 2.2.1.1 | TKT | -

Genes: G6PD, PGLS, PGD, RPIA, RPEL1, TKT, TALDO1